Benzoate degradation in Lactobacillus casei 12A
Subsystem of AGORA2 Lactobacillus casei 12A, a genome-scale metabolic model of Lactobacillus casei 12A, version 2.01. It holds 4 reactions and 7 genes.
Reactions are grouped by the subsystem they have in other AGORA2 strains.

reaction | equation | compartment | EC | gene rule | PMID
4-oxalocrotonate tautomerase | 2-Hydroxymuconate <-> 4-Oxalocrotonate | cytoplasm | 5.3.2.6 | P258_RS0112810 or WP_003565643.1 | -
4-Oxalocrotonate decarboxylase | H2O + H+ + 4-Oxalocrotonate <-> 4-Hydroxy-2-oxopentanoate + CO2 | cytoplasm | - | WP_025600398.1 | -
4-carboxymuconolactone decarboxylase | 2-Carboxy-2,5-dihydro-5-oxofuran-2-acetate + H+ -> 5-Oxo-4,5-dihydrofuran-2-acetate + CO2 | cytoplasm | 4.1.1.44 | WP_003565067.1 or P258_RS0112200 or P258_RS0112205 or WP_003562639.1 | -
4-hydroxy-3-polyprenylbenzoate carboxy-lyase | 2-Polyprenylphenol + CO2 <-> 4-Hydroxy-3-polyprenylbenzoate + H+ | cytoplasm | - | WP_025600398.1 | -